Threonine and Lysine Metabolism in Helicobacter pylori 26695
Subsystem of iIT341_active (SystemsBioinformatics/ecmtool), a genome-scale metabolic model of Helicobacter pylori 26695. It holds 12 reactions and 12 genes.
The model file names no subsystems; reactions are grouped by the subsystem or pathway that their identifiers have in BiGG, VMH, KEGG or MetaCyc, so a group may be only a fragment of its pathway.

1. Aspartate kinase (ASPK), EC 2.7.2.4
   L-Aspartate + ATP ⇌ 4-Phospho-L-aspartate + ADP  (cytosol)
   Genes: HP1229

2. Aspartate-semialdehyde dehydrogenase (ASAD), EC 1.2.1.11
   L-Aspartate 4-semialdehyde + NADP+ + Phosphate ⇌ 4-Phospho-L-aspartate + H+ + NADPH  (cytosol)
   Genes: HP1189

3. Homoserine dehydrogenase (NADPH) (HSDy), EC 1.1.1.3
   L-Homoserine + NADP+ ⇌ L-Aspartate 4-semialdehyde + H+ + NADPH  (cytosol)
   Genes: HP0822

4. Dihydrodipicolinate synthase (DHDPS)
   L-Aspartate 4-semialdehyde + Pyruvate → 2,3-Dihydrodipicolinate + 2 H2O + H+  (cytosol)
   Genes: dapA

5. Dihydrodipicolinate reductase (NADPH) (DHDPRy), EC 1.3.1.26
   2,3-Dihydrodipicolinate + H+ + NADPH → NADP+ + 2,3,4,5-Tetrahydrodipicolinate  (cytosol)
   Genes: HP0510

6. Tetrahydrodipicolinate succinylase (THDPS), EC 2.3.1.117
   H2O + Succinyl-CoA + 2,3,4,5-Tetrahydrodipicolinate → CoA + N-Succinyl-2-L-amino-6-oxoheptanedioate  (cytosol)
   Genes: HP0626

7. Succinyldiaminopimelate transaminase (SDPTA), EC 2.6.1.17
   2-Oxoglutarate + N-Succinyl-LL-2,6-diaminoheptanedioate ⇌ L-Glutamate + N-Succinyl-2-L-amino-6-oxoheptanedioate  (cytosol)
   Genes: HP0624

8. Homoserine kinase (HSK), EC 2.7.1.39
   ATP + L-Homoserine → ADP + H+ + O-Phospho-L-homoserine  (cytosol)
   Genes: HP1050

9. Threonine synthase (THRS), EC 4.2.3.1
   H2O + O-Phospho-L-homoserine → Phosphate + L-Threonine  (cytosol)
   Genes: HP0098

10. Succinyl-diaminopimelate desuccinylase (SDPDS), EC 3.5.1.18
   H2O + N-Succinyl-LL-2,6-diaminoheptanedioate → LL-2,6-Diaminoheptanedioate + Succinate  (cytosol)
   Genes: HP0212

11. Diaminopimelate epimerase (DAPE), EC 5.1.1.7
   LL-2,6-Diaminoheptanedioate ⇌ Meso-2,6-Diaminoheptanedioate  (cytosol)
   Genes: dapF

12. Diaminopimelate decarboxylase (DAPDC), EC 4.1.1.20
   Meso-2,6-Diaminoheptanedioate + H+ → CO2 + L-Lysine  (cytosol)
   Genes: HP0290